Alistipes shahii WAL 8301 (Venkateshwaran-32/microbiome_butyrate_production_research-): Folate metabolism
Organism: Alistipes shahii WAL 8301
27 reactions and 18 genes.

reaction | equation | compartment | EC | gene rule | PMID
AKP1: alkaline phosphatase (Dihydroneopterin) | 7,8-dihydroneopterin 3-triphosphate(4-) + 3 H2O → Dihydroneopterin + 2 H+ + 3 phosphate | cytoplasm | 3.1.3.1 | g.3099.peg.1230 | -
DHNPA: dihydroneopterin aldolase | Dihydroneopterin → 2-Amino-4-hydroxy-6-hydroxymethyl-7,8-dihydropteridine + glycolaldehyde | cytoplasm | 4.1.2.25 | g.3099.peg.2485 | -
DHPS: dihydropteroate synthase | 2-Amino-4-hydroxy-6-hydroxymethyl-7,8-dihydropteridine + 4-Aminobenzoate → Dihydropteroate + H2O | cytoplasm | 2.5.1.15 | g.3099.peg.2044 | -
DHFS: dihydrofolate synthase | ATP + Dihydropteroate + L-glutamate(1-) → ADP + 7,8-Dihydrofolate + H+ + phosphate | cytoplasm | 6.3.2.12 | 717959.3.peg.3154 | -
DHFOR2: dihydrofolate reductase | 7,8-Dihydrofolate + NADP+ ⇌ Folate + NADPH | cytoplasm | 1.5.1.3 | g.3099.peg.826 | -
DHFR: Dihydrofolate Reductase | 7,8-Dihydrofolate + H+ + NADPH ⇌ NADP+ + 5,6,7,8-Tetrahydrofolate | cytoplasm | 1.5.1.3 | 717959.3.peg.1183 | -
FPGS: Folylpolyglutamate Synthetase | ATP + 4 L-glutamate(1-) + 5,6,7,8-Tetrahydrofolate → pentaglutamyl folate (THF) + ADP + 3 H2O + H+ + phosphate | cytoplasm | 6.3.2.17 | 717959.3.peg.3154 | -
FPGS_tm: TetrahydrofolateL-glutamate gamma-ligase (ADP-forming) | ATP + L-glutamate(1-) + 5,6,7,8-Tetrahydrofolate → ADP + H+ + phosphate + Tetrahydrofolyl-[Glu](2) | cytoplasm | 6.3.2.17 | g.3099.peg.2868 and g.3099.peg.2868 | -
GLUFORT: Glutamate formiminotransferase (EC 2.1.2.5) @ Glutamate formyltransferase | 5-Formiminotetrahydrofolate + L-glutamate(1-) ⇌ N-Formimidoyl-L-glutamate + H+ + 5,6,7,8-Tetrahydrofolate | cytoplasm | 2.1.2.5 | g.3099.peg.1213 or g.3099.peg.1757 | -
GLYCL: Glycine Cleavage System | Glycine + NAD+ + 5,6,7,8-Tetrahydrofolate → CO2 + 5,10-Methylenetetrahydrofolate + NADH + Ammonium | cytoplasm | 2.1.2.10 | g.3099.peg.434 | -
METFR: methylenetetrahydrofolate reductase NADPH2 | 5-Methyltetrahydrofolate + NADP+ ⇌ 2 H+ + 5,10-Methylenetetrahydrofolate + NADPH | cytoplasm | 1.5.1.20 | g.3099.peg.294 | -
MTHFD: Methylenetetrahydrofolate Dehydrogenase (NADP) | 5,10-Methylenetetrahydrofolate + NADP+ ⇌ 5,10-Methenyltetrahydrofolate + NADPH | cytoplasm | 1.5.1.5 | g.3099.peg.767 and g.3099.peg.767 | -
FOMETR: aminomethyltransferase | 5-formyltetrahydrofolate(2-) + H+ ⇌ H2O + 5,10-Methenyltetrahydrofolate | cytoplasm | - | g.3099.peg.434 | -
MTHFC: Methenyltetrahydrofolate Cyclohydrolase | H2O + 5,10-Methenyltetrahydrofolate ⇌ 10-Formyltetrahydrofolate + H+ | cytoplasm | 3.5.4.9 | g.3099.peg.767 and g.3099.peg.767 | -
FPGS7: Folylpolyglutamate Synthetase (10Fthf) | 10-Formyltetrahydrofolate + ATP + 4 L-glutamate(1-) → 10-formyltetrahydrofolate-[Glu](5) + ADP + 3 H2O + H+ + phosphate | cytoplasm | 6.3.2.17 | g.3099.peg.2868 and g.3099.peg.2868 | -
r0792: 5-Methyltetrahydrofolate:NAD+ Oxidoreductase / Ec:1.5.1.20 | 5-Methyltetrahydrofolate + NAD+ ⇌ 2 H+ + 5,10-Methylenetetrahydrofolate + NADH | cytoplasm | 1.5.1.20 | g.3099.peg.294 | -
HPPK: 2-amino-4-hydroxy-6-hydroxymethyldihydropteridine diphosphokinase | 2-Amino-4-hydroxy-6-hydroxymethyl-7,8-dihydropteridine + ATP → 2-Amino-4-hydroxy-6-hydroxymethyl-7,8-dihydropteridine diphosphate + AMP + H+ | cytoplasm | 2.7.6.3 | g.3099.peg.2060 | -
FOLD3: dihydropteroate synthase | 2-Amino-4-hydroxy-6-hydroxymethyl-7,8-dihydropteridine diphosphate + 4-Aminobenzoate → Dihydropteroate + Diphosphate | cytoplasm | 2.5.1.15 | g.3099.peg.2044 | -
DHNPA2: dihydroneopterin aldolase | Dihydroneopterin → 6-hydroxymethyl dihydropterin + glycolaldehyde | cytoplasm | 4.1.2.25 | 717959.3.peg.686 | -
HPPK2: 6-hydroxymethyl-dihydropterin pyrophosphokinase | 6-hydroxymethyl dihydropterin + ATP → 6-hydroxymethyl-dihydropterin pyrophosphate + AMP + H+ | cytoplasm | 2.7.6.3 | 717959.3.peg.3210 | -
DHPS2: dihydropteroate synthase | 4-Aminobenzoate + 6-hydroxymethyl-dihydropterin pyrophosphate → Dihydropteroate + Diphosphate | cytoplasm | 2.5.1.15 | 717959.3.peg.530 | -
FTCD: formimidoyltransferase cyclodeaminase | 5-Formiminotetrahydrofolate + 2 H+ → 5,10-Methenyltetrahydrofolate + Ammonium | cytoplasm | 4.3.1.4 | - | -
FTHFCL: 5-Formethyltetrahydrofolate Cyclo-Ligase | 5-formyltetrahydrofolate(2-) + ATP → ADP + 5,10-Methenyltetrahydrofolate + phosphate | cytoplasm | 6.3.3.2 | g.3099.peg.221 | -
r0120: GTP 7, 8-8, 9-Dihydrolase | GTP + H2O → Formamidopyrimidine nucleoside triphosphate | cytoplasm | 3.5.4.16 | g.3099.peg.2565 | -
r0775: Formamidopyrimidine Nucleoside Triphosphate 7, 8-8, 9-Dihydrolase | Formamidopyrimidine nucleoside triphosphate + H2O → 2,5-Diaminopyrimidine nucleoside triphosphate + Formate + H+ | cytoplasm | 3.5.4.16 | g.3099.peg.2565 | -
r0777: GTP 7, 8-8, 9-Dihydrolase | 2,5-Diaminopyrimidine nucleoside triphosphate → 2,5-Diamino-6-(5-triphosphoryl-3,4-trihydroxy-2-oxopentyl)- amino-4-oxopyrimidine | cytoplasm | 3.5.4.16 | g.3099.peg.2565 | -
r0708: 2-Amino-4-Hydroxy-6- (Erythro-1, 2, 3-Trihydroxypropyl) Dihydropteridine Triphosphate 7, 8-8, 9-Dihydrolase | 7,8-dihydroneopterin 3-triphosphate(4-) + H2O → 2,5-Diamino-6-(5-triphosphoryl-3,4-trihydroxy-2-oxopentyl)- amino-4-oxopyrimidine | cytoplasm | 3.5.4.16 | g.3099.peg.2565 | -

Genes: g.3099.peg.1230, g.3099.peg.826, 717959.3.peg.1183, 717959.3.peg.3154, g.3099.peg.2485, 717959.3.peg.686, g.3099.peg.2044, 717959.3.peg.530, g.3099.peg.434, g.3099.peg.2868, g.3099.peg.221, g.3099.peg.1213, g.3099.peg.1757, g.3099.peg.2060, 717959.3.peg.3210, g.3099.peg.294, g.3099.peg.767, g.3099.peg.2565